One subsystem of Path2Models BMID000000142547, a genome-scale metabolic model of Methanosarcina mazei Tuc01: 7 reactions and 13 genes.
The model assigns no subsystems; reactions are grouped by the KEGG pathway of their KEGG reaction, so a group may be only a fragment of its pathway. Arrows are two-way because the pipeline did not curate directions.

reaction | equation | compartment | EC | gene rule | PMID
L-Glutamate:ammonia ligase (ADP-forming) | H(+) + L-glutamine zwitterion + ADP + phosphate ⇌ NH4(+) + ATP + L-glutamate | intracellular | 6.3.1.2 | glnA [MmTuc01_0995] or MMTUC01_RS15020 [MmTuc01_3285] | -
L-Glutamate:NADP+ oxidoreductase (transaminating) | H(+) + 2-oxoglutarate + L-glutamine zwitterion + NADPH ⇌ NADP(+) + 2 L-glutamate | intracellular | 1.4.1.13 | gltA [MmTuc01_0673] or MMTUC01_RS01195 [MmTuc01_0250] or MMTUC01_RS01710 [MmTuc01_0362] or MMTUC01_RS11235 [MmTuc01_2420] or MMTUC01_RS15505 [MmTuc01_3397] or MMTUC01_RS15510 [MmTuc01_3398] or MMTUC01_RS06475 [MmTuc01_1399] | -
L-glutamate:NAD+ oxidoreductase (transaminating) | H(+) + NADH(2-) + 2-oxoglutarate + L-glutamine zwitterion ⇌ NAD(+) + 2 L-glutamate | intracellular | 1.4.1.14 | gltA [MmTuc01_0673] or MMTUC01_RS01195 [MmTuc01_0250] or MMTUC01_RS01710 [MmTuc01_0362] or MMTUC01_RS11235 [MmTuc01_2420] or MMTUC01_RS15505 [MmTuc01_3397] or MMTUC01_RS15510 [MmTuc01_3398] or MMTUC01_RS06475 [MmTuc01_1399] | -
L-glutamate:NAD+ oxidoreductase (deaminating) | H2O + NAD(+) + L-glutamate ⇌ H(+) + NADH(2-) + NH4(+) + 2-oxoglutarate | intracellular | 1.4.1.2, 1.4.1.3, 1.4.1.4 | MMTUC01_RS01710 [MmTuc01_0362] or MMTUC01_RS15505 [MmTuc01_3397] or MMTUC01_RS15510 [MmTuc01_3398] or MMTUC01_RS01195 [MmTuc01_0250] or gltA [MmTuc01_0673] or MMTUC01_RS11235 [MmTuc01_2420] | -
L-Glutamate:NADP+ oxidoreductase (deaminating) | H2O + NADP(+) + L-glutamate ⇌ H(+) + NH4(+) + 2-oxoglutarate + NADPH | intracellular | 1.4.1.13, 1.4.1.2, 1.4.1.3, 1.4.1.4 | MMTUC01_RS01710 [MmTuc01_0362] or MMTUC01_RS15505 [MmTuc01_3397] or MMTUC01_RS15510 [MmTuc01_3398] or MMTUC01_RS01195 [MmTuc01_0250] or gltA [MmTuc01_0673] or MMTUC01_RS11235 [MmTuc01_2420] | -
reduced ferredoxin:dinitrogen oxidoreductase (ATP-hydrolysing) | 8 H(+) + 8 reduced ferredoxin + 16 H2O + 16 ATP + dinitrogen ⇌ 2 NH4(+) + 8 oxidized ferredoxin + 16 ADP + 16 phosphate + H2 | intracellular | 1.18.6.1 | cfbC [MmTuc01_0532] or nifH [MmTuc01_0740] or nifD [MmTuc01_0743] or nifK [MmTuc01_0744] | -
Reduced flavodoxin:dinitrogen oxidoreductase (ATP-hydrolysing) | H2O + ATP + 6 a reduced flavodoxin + dinitrogen ⇌ 2 NH4(+) + 6 an oxidized flavodoxin + ADP + phosphate | intracellular | 1.19.6.1 | cfbC [MmTuc01_0532] or nifH [MmTuc01_0740] or nifD [MmTuc01_0743] or nifK [MmTuc01_0744] | -

Genes: gltA, MMTUC01_RS01195, MMTUC01_RS01710, MMTUC01_RS11235, MMTUC01_RS15505, MMTUC01_RS15510, MMTUC01_RS06475, glnA, MMTUC01_RS15020, cfbC, nifH, nifD, nifK

Subsystem: Nitrogen metabolism